Purine metabolism in Gardnerella vaginalis
Subsystem of 2702.98 (emmamglass/bacterialvaginosis_interactions), a genome-scale metabolic model of Gardnerella vaginalis. It holds 61 reactions and 55 genes.
The model file names no subsystems; reactions are grouped by the subsystem or pathway that their identifiers have in BiGG, VMH, KEGG or MetaCyc, so a group may be only a fragment of its pathway.
Identifiers like sta:STHERM_c14920 are KEGG genes, often of other species, which seem to stand in for this genome's matching genes.

1. 3.6.4.9-RXN (rxn38233_c), EC 3.6.1.15, 3.6.1.3, 3.6.1.5
   H2O + ATP -> ADP + Phosphate + H+  (cytosol)
   Genes: sta:STHERM_c14920 or cki:Calkr_2296 or cmq:B840_02390

2. 2'-Deoxyguanosine 5'-diphosphate:oxidized-thioredoxin (rxn30429_c), EC 1.17.4.1
   GDP + trdrd <-> dGDP + H2O + trdox  (cytosol)
   Genes: gva:HMPREF0424_0176 or mev:Metev_0772 or jpo:G7058_09485 or gvg:HMPREF0421_21332

3. Dgmp Phosphotransferase (rxn32939_c), EC 2.7.4.12, 2.7.4.8
   dGMP + ATP + H+ <-> ADP + dGDP  (cytosol)
   Genes: gvg:HMPREF0421_20760

4. dATP:pyruvate O2-phosphotransferase (rxn35430_c), EC 2.7.1.40
   Phosphoenolpyruvate + H+ + dGDP <-> Pyruvate + dGTP  (cytosol)
   Genes: gvg:HMPREF0421_20976

5. GTP:pyruvate 2-O-phosphotransferase (rxn35442_c), EC 2.7.1.40
   GDP + Phosphoenolpyruvate + H+ <-> Pyruvate + GTP  (cytosol)
   Genes: gvg:HMPREF0421_20976

6. dATP:pyruvate 2-O-phosphotransferase (rxn35439_c), EC 2.7.1.40
   Phosphoenolpyruvate + H+ + dADP <-> dATP + Pyruvate  (cytosol)
   Genes: gvg:HMPREF0421_20976

7. dGTP triphosphohydrolase (rxn01352_c), EC 3.1.5.1
   dGTP + H2O <-> Deoxyguanosine + Triphosphate + H+  (cytosol)
   Genes: gvg:HMPREF0421_20910

8. 2'-Deoxyguanosine 5'-triphosphate diphosphohydrolase (rxn32974_c), EC 3.6.1.-, 3.6.1.19
   H2O + dGTP -> PPi + 2 H+ + dGMP  (cytosol)
   Genes: cst:CLOST_0588 or gvh:HMPREF9231_1158

9. 2'-Deoxyguanosine 5'-monophosphate phosphohydrolase (rxn32378_c), EC 3.1.3.5
   H2O + dGMP -> Phosphate + Deoxyguanosine  (cytosol)
   Genes: bih:BIP78_1623

10. 2'-Deoxyadenosine 5'-diphosphate:oxidized-thioredoxin (rxn30428_c), EC 1.17.4.1
   ADP + trdrd <-> dADP + H2O + trdox  (cytosol)
   Genes: gva:HMPREF0424_0176 or mev:Metev_0772 or jpo:G7058_09485 or gvg:HMPREF0421_21332

11. Atp:Damp Phosphotransferase (rxn32473_c), EC 2.7.4.11, 2.7.4.3
   ATP + H+ + dAMP <-> ADP + dADP  (cytosol)
   Genes: gvg:HMPREF0421_21262

12. Sulfate Adenylyltransferase (rxn33490_c), EC 2.7.7.4
   APS + PPi -> Sulfate + ATP  (cytosol)
   Genes: pmob:HG718_01310 or rpe:RPE_1761 or abq:ABAZ39_06030 or azt:TSH58p_03810 or gak:X907_0578

13. Adenylylsulfate Kinase (rxn27688_c), EC 2.7.1.25
   ATP + APS <-> 3-phosphoadenylylsulfate + ADP + H+  (cytosol)
   Genes: pmob:HG718_01310 or rpe:RPE_1761 or abq:ABAZ39_06030 or azt:TSH58p_03810 or gak:X907_0578

14. Gtp Diphosphokinase (rxn33193_c), EC 2.7.6.5
   ATP + GTP <-> AMP + 2 H+ + Guanosine 5'-triphosphate,3'-diphosphate  (cytosol)
   Genes: gvg:HMPREF0421_21112 or gvh:HMPREF9231_0928

15. Guanosine-5'-Triphosphate,3'-Diphosphate Pyrophosphatase (rxn33412_c), EC 3.6.1.11, 3.6.1.40
   Guanosine 5'-triphosphate,3'-diphosphate + H2O -> Guanosine 3',5'-bis(diphosphate) + Phosphate + H+  (cytosol)
   Genes: gvg:HMPREF0421_20721

16. Guanosine-3',5'-bis(diphosphate) 3'-pyrophosphohydrolase (rxn33062_c), EC 3.1.7.2
   H2O + Guanosine 3',5'-bis(diphosphate) -> PPi + GDP  (cytosol)
   Genes: gvh:HMPREF9231_0928

17. Adenylate Cyclase, Nucleus (rxn35429_c), EC 4.6.1.1
   ATP -> cAMP + PPi + H+  (cytosol)
   Genes: ter:Tery_3412 or arp:NIES39_A07050 or aba:Acid345_2395 or lfs:HFV01_24045

18. Guanylate Cyclase, Nucleus (rxn35443_c), EC 4.6.1.1, 4.6.1.2
   GTP -> cGMP + PPi + H+  (cytosol)
   Genes: ter:Tery_3412 or arp:NIES39_A07050 or aba:Acid345_2395 or lfs:HFV01_24045

19. 1-(5'-Phosphoribosyl)-5-Amino-4-Imidazolecarboxamide:Pyrophosphate Phosphoribosyltransferase (rxn03039_c), EC 2.4.2.7
   5-Amino-4-imidazolecarboxyamide + PRPP -> AICAR + PPi + H+  (cytosol)
   Genes: psl:Psta_3613 or gvg:HMPREF0421_20854 or syf:Synpcc7942_2454

20. 6-N-(1,2-Dicarboxyethyl)Amp Amp-Lyase (rxn35698_c), EC 4.3.2.2
   SAICAR <-> Fumarate + AICAR  (cytosol)
   Genes: gvh:HMPREF9231_0908

21. 6-N-(1,2-dicarboxyethyl)AMP AMP-lyase (rxn27708_c), EC 4.3.2.2
   Adenylosuccinate <-> AMP + Fumarate  (cytosol)
   Genes: gvh:HMPREF9231_0908

22. 10-Formyltetrahydrofolate:5'-phosphoribosyl-5-amino-4- (rxn27692_c), EC 2.1.2.3
   10-Formyltetrahydrofolate + AICAR <-> FAICAR + Tetrahydrofolate  (cytosol)
   Genes: gvh:HMPREF9231_0718

23. Phosphoribosylglycinamide Formyltransferase (rxn32750_c), EC 2.1.2.2
   10-Formyltetrahydrofolate + GAR <-> H+ + Tetrahydrofolate + N-Formyl-GAR  (cytosol)
   Genes: gvg:HMPREF0421_20872

24. Phosphoribosylformylglycinamidine Synthase (rxn32174_c), EC 6.3.5.3
   N-Formyl-GAR + H2O + ATP + L-Glutamine -> ADP + Phosphate + L-Glutamate + H+ + 5'-Phosphoribosylformylglycinamidine  (cytosol)
   Genes: gvh:HMPREF9231_0694

25. Phosphoribosylformylglycinamidine Cyclo-Ligase (rxn32851_c), EC 6.3.3.1
   5'-Phosphoribosylformylglycinamidine + ATP <-> AIR + ADP + Phosphate + H+  (cytosol)
   Genes: clt:CM240_2724 or gva:HMPREF0424_1033 or erm:EYR00_11420

26. 5-Amino-1-(5-Phospho-D-Ribosyl)Imidazole:Carbon-Dioxide Ligase (Adp-Forming) (rxn05114_c), EC 6.3.4.18
   ATP + H2CO3 + AIR -> 5-phosphoribosyl-5-carboxyaminoimidazole + ADP + Phosphate + 2 H+  (cytosol)
   Genes: gvg:HMPREF0421_20882

27. IMP 1,2-hydrolase (decyclizing) (rxn30710_c), EC 2.1.2.3, 3.5.4.10
   FAICAR -> H2O + IMP  (cytosol)
   Genes: gvh:HMPREF9231_0718

28. ADENYLOSUCCINATE-SYNTHASE-RXN (rxn27686_c), EC 6.3.4.4
   IMP + GTP + L-Aspartate -> Adenylosuccinate + Phosphate + GDP + 2 H+  (cytosol)
   Genes: gvh:HMPREF9231_1337

29. 5'-AMP nucleotidase (rxn30907_c), EC 3.1.3.5, 3.1.3.99
   H2O + IMP <-> Phosphate + Inosine  (cytosol)
   Genes: bih:BIP78_1623

30. Inosinase (rxn37600_c), EC 3.2.2.1, 3.2.2.2
   Inosine + H2O <-> HYXN + beta-D-Ribofuranose  (cytosol)
   Genes: gva:HMPREF0424_1044 or gva:HMPREF0424_0577 or gvg:HMPREF0421_21146 or gvh:HMPREF9231_1032

31. Hypoxanthine Phosphoribosyltransferase (rxn32969_c), EC 2.4.2.8
   PRPP + HYXN -> PPi + H+ + IMP  (cytosol)
   Genes: gvg:HMPREF0421_20441

32. IMP dehydrogenase (rxn27944_c), EC 1.1.1.205
   H2O + NAD + IMP <-> NADH + H+ + XMP  (cytosol)
   Genes: gvg:HMPREF0421_20943 or gvh:HMPREF9231_0768

33. Gmp Synthetase (rxn27919_c), EC 6.3.4.1, 6.3.5.2
   ATP + NH3 + XMP -> PPi + AMP + 3 H+ + GMP  (cytosol)
   Genes: gvh:HMPREF9231_0973

34. Guanylate Kinase (rxn32176_c), EC 2.7.4.8
   ATP + H+ + GMP <-> ADP + GDP  (cytosol)
   Genes: gvg:HMPREF0421_20760

35. 5'-AMP nucleotidase (rxn30908_c), EC 3.1.3.5
   H2O + GMP <-> Phosphate + Guanosine  (cytosol)
   Genes: bih:BIP78_1623

36. Guanosine ribohydrolase (rxn15229_c), EC 3.2.2.1
   Guanosine + H2O <-> Guanine + beta-D-Ribofuranose  (cytosol)
   Genes: gva:HMPREF0424_1044 or gva:HMPREF0424_0577 or gvg:HMPREF0421_21146 or gvh:HMPREF9231_1032

37. Diphosphate 5-Phospho-Alpha-D-Ribosyltransferase (rxn32386_c), EC 2.4.2.22, 2.4.2.7, 2.4.2.8
   Guanine + PRPP -> GMP + PPi + H+  (cytosol)
   Genes: gvh:HMPREF9231_0433 or psl:Psta_3613 or gvg:HMPREF0421_20441 or gvg:HMPREF0421_20854 or syf:Synpcc7942_2454

38. N-Ribosyladenine Ribohydrolase (rxn37586_c), EC 3.2.2.1, 3.2.2.7
   Adenosine + H2O <-> Adenine + beta-D-Ribofuranose  (cytosol)
   Genes: gva:HMPREF0424_1044 or gva:HMPREF0424_0577 or gvg:HMPREF0421_21146 or gvh:HMPREF9231_1032

39. ADENPRIBOSYLTRAN-RXN (rxn38024_c), EC 2.4.2.7, 2.4.2.8
   PRPP + Adenine -> PPi + AMP + H+  (cytosol)
   Genes: psl:Psta_3613 or gvg:HMPREF0421_20441 or gvg:HMPREF0421_20854 or syf:Synpcc7942_2454

40. Amp Phosphoribohydrolase (rxn15018_c), EC 3.2.2.4
   H2O + AMP <-> alpha-D-Ribose 5-phosphate + Adenine  (cytosol)
   Genes: prag:EKN56_03970

41. GMP synthase (rxn38134_c), EC 6.3.5.2
   H2O + ATP + L-Glutamine + XMP -> PPi + AMP + L-Glutamate + 3 H+ + GMP  (cytosol)
   Genes: gvh:HMPREF9231_0973

42. Xanthosine 5'-Phosphate Phosphohydrolase (rxn33762_c), EC 3.1.3.5
   H2O + XMP -> Phosphate + Xanthosine  (cytosol)
   Genes: bih:BIP78_1623

43. RXN0-363 (rxn32246_c), EC 3.2.2.1, 3.2.2.8
   Xanthosine + H2O <-> D-Ribose + XAN  (cytosol)
   Genes: gva:HMPREF0424_1044 or gva:HMPREF0424_0577 or gvg:HMPREF0421_21146 or gvh:HMPREF9231_1032

44. Xmp:Pyrophosphate Phosphoribosyltransferase (rxn33365_c), EC 2.4.2.22, 2.4.2.8
   XAN + PRPP -> XMP + PPi + H+  (cytosol)
   Genes: gvh:HMPREF9231_0433 or gvg:HMPREF0421_20441

45. 5-carboxyamino-1-(5-phospho-D-ribosyl)imidazole carboxymutase (rxn05115_c), EC 5.4.99.18
   5'-Phosphoribosyl-4-carboxy-5-aminoimidazole -> 5-phosphoribosyl-5-carboxyaminoimidazole + H+  (cytosol)
   Genes: gvg:HMPREF0421_20883

46. 5'-Nucleotidase (rxn31973_c), EC 3.1.3.5
   H2O + AMP -> Phosphate + Adenosine  (cytosol)
   Genes: bih:BIP78_1623

47. 2'-Deoxyadenosine 5'-monophosphate phosphohydrolase (rxn33474_c), EC 3.1.3.5
   dAMP + H2O -> Deoxyadenosine + Phosphate  (cytosol)
   Genes: bih:BIP78_1623

48. 2'-Deoxyinosine-5'-triphosphate pyrophosphohydrolase (rxn02518_c), EC 3.6.1.-, 3.6.1.19
   dITP + H2O -> dIMP + PPi + 2 H+  (cytosol)
   Genes: cst:CLOST_0588 or gvh:HMPREF9231_1158

49. GTP diphosphohydrolase (diphosphate-forming) (rxn33568_c), EC 3.6.1.19, 3.6.1.8
   H2O + GTP -> PPi + 2 H+ + GMP  (cytosol)
   Genes: cst:CLOST_0588 or gvh:HMPREF9231_1158

50. Inosine 5'-triphosphate pyrophosphohydrolase (rxn32148_c), EC 3.6.1.-, 3.6.1.19, 3.6.1.8
   ITP + H2O -> PPi + 2 H+ + IMP  (cytosol)
   Genes: cst:CLOST_0588 or gvh:HMPREF9231_1158

51. Phosphoribosylaminoimidazole-Succinocarboxamide Synthetase (rxn37546_c), EC 6.3.2.6
   ATP + L-Aspartate + 5'-Phosphoribosyl-4-carboxy-5-aminoimidazole -> ADP + Phosphate + 2 H+ + SAICAR  (cytosol)
   Genes: gvh:HMPREF9231_0695

52. Adenylokinase (rxn27685_c), EC 2.7.4.3
   ATP + AMP + H+ <-> 2 ADP  (cytosol)
   Genes: gvg:HMPREF0421_21262

53. Adp-Ribose Pyrophosphatase (rxn28560_c), EC 3.6.1.-, 3.6.1.13, 3.6.1.21
   ADPribose + H2O -> AMP + 2 H+ + ribose-5-phosphate  (cytosol)
   Genes: abf:AMK58_07700

54. P1,P4-Bis(5'-nucleosyl)-tetraphosphate nucleotidohydrolase (rxn02020_c), EC 3.6.1.17
   XppppX + H2O -> H+ + XMP + XTP  (cytosol)
   Genes: pas:Pars_2202

55. XTP pyrophosphohydrolase (rxn01962_c), EC 3.6.1.-, 3.6.1.19, 3.6.1.66
   XTP + H2O -> PPi + 2 H+ + XMP  (cytosol)
   Genes: cst:CLOST_0588 or gvh:HMPREF9231_1158

56. Bis(5'-Nucleosyl)-Tetraphosphatase (Asymmetrical) (rxn32324_c), EC 3.6.1.17
   GppppG + H2O -> GTP + H+ + GMP  (cytosol)
   Genes: pas:Pars_2202

57. APS:ATP adenylyltransferase (rxn35431_c), EC 2.7.7.53
   ATP + APS -> Sulfate + H+ + AppppA  (cytosol)
   Genes: sta:STHERM_c10710

58. P1,P4-Bis(5'-Adenosyl)-Tetraphosphate Adenylohydrolase (rxn00133_c), EC 3.6.1.17, 3.6.1.61
   AppppA + H2O <-> ATP + AMP + H+  (cytosol)
   Genes: pas:Pars_2202

59. ADP:ATP adenylyltransferase (rxn35428_c), EC 2.7.7.53
   ATP + ADP -> Phosphate + H+ + AppppA  (cytosol)
   Genes: sta:STHERM_c10710

60. Glutamine Ribosylpyrophosphate 5-Phosphate Amidotransferase (rxn28100_c), EC 2.4.2.14
   H2O + L-Glutamine + PRPP -> PPi + L-Glutamate + H+ + 5-Phosphoribosylamine  (cytosol)
   Genes: gvg:HMPREF0421_20875

61. Phosphoribosylglycinamide Synthetase (rxn27916_c), EC 6.3.4.13
   Glycine + 5-Phosphoribosylamine + ATP -> GAR + ADP + Phosphate + H+  (cytosol)
   Genes: gvg:HMPREF0421_20877

Genes: sta:STHERM_c14920, cki:Calkr_2296, cmq:B840_02390, gva:HMPREF0424_0176, mev:Metev_0772, jpo:G7058_09485, gvg:HMPREF0421_21332, pmob:HG718_01310, rpe:RPE_1761, abq:ABAZ39_06030, azt:TSH58p_03810, gak:X907_0578, gvh:HMPREF9231_0433, gvg:HMPREF0421_20441, psl:Psta_3613, gvg:HMPREF0421_20854, syf:Synpcc7942_2454, gvg:HMPREF0421_20877, clt:CM240_2724, gva:HMPREF0424_1033, erm:EYR00_11420, gvh:HMPREF9231_1337, gvh:HMPREF9231_0908, gvg:HMPREF0421_20721, gva:HMPREF0424_1044, gva:HMPREF0424_0577, gvg:HMPREF0421_21146, gvh:HMPREF9231_1032, gvg:HMPREF0421_21112, gvh:HMPREF9231_0928, ter:Tery_3412, arp:NIES39_A07050, aba:Acid345_2395, lfs:HFV01_24045, gvg:HMPREF0421_20883, gvg:HMPREF0421_20760, gvh:HMPREF9231_0973, gvg:HMPREF0421_20910, gvh:HMPREF9231_0718, bih:BIP78_1623, gvg:HMPREF0421_20943, gvh:HMPREF9231_0768, gvg:HMPREF0421_20976, gvh:HMPREF9231_0694, cst:CLOST_0588, gvh:HMPREF9231_1158, prag:EKN56_03970, gvh:HMPREF9231_0695, gvg:HMPREF0421_21262, gvg:HMPREF0421_20882, abf:AMK58_07700, pas:Pars_2202, sta:STHERM_c10710, gvg:HMPREF0421_20872, gvg:HMPREF0421_20875